Glycerophospholipid metabolism in an organism or community that the file does not name
Subsystem of buteonis_protein (tomstoten/bionetwork_project), a genome-scale metabolic model of an organism or community that the file does not name. It holds 7 reactions and 4 genes.
The model file names no subsystems; reactions are grouped by the subsystem or pathway that their identifiers have in BiGG, VMH, KEGG or MetaCyc, so a group may be only a fragment of its pathway.
The model names genes by KEGG entries, such as mgly:NCTC10194_00430. These are probably homologs, not this organism's own genes.

1. cardiolipin synthase, EC 2.7.8.-
   2 Phosphatidylglycerol ⇌ Glycerol + Cardiolipin  (cytosol)
   Genes: mgly:NCTC10194_00430

2. 1.1.1.8-RXN, EC 1.1.1.94
   NAD + Glycerol-3-phosphate ⇌ NADH + H+ + Glycerone-phosphate  (cytosol)
   Genes: mgly:NCTC10194_00132

3. Glycerol-3-Phosphate Dehydrogenase (Nad(P)+)-(Nadp), EC 1.1.1.94
   NADP + Glycerol-3-phosphate ⇌ NADPH + H+ + Glycerone-phosphate  (cytosol)
   Genes: mgly:NCTC10194_00132

4. Phosphatidylethanolamine phosphatidohydrolase, EC 3.1.4.4
   Phosphatidylethanolamine + H2O ⇌ Aminoethanol + H+ + 1,2-diacyl-sn-glycerol 3-phosphate  (cytosol)

5. CTP:phosphatidate cytidyltransferase, EC 2.7.7.41
   CTP + 1,2-diacyl-sn-glycerol 3-phosphate ⇌ CDP-diacylglycerol + PPi  (cytosol)
   Genes: mcy:MCYN_0037

6. CDPdiacylglycerol:sn-glycerol-3-phosphate 3-phosphatidyltransferase, EC 2.7.8.5
   Glycerol-3-phosphate + CDP-diacylglycerol ⇌ Phosphatidylglycerophosphate + CMP + H+  (cytosol)
   Genes: mgly:NCTC10194_00536

7. 2,3-bis-(O-phytanyl)-sn-glycerol 1-phosphate:acceptor oxidoreductase, EC 1.3.99.34
   (2S)-2,3-bis{[(3R,7R,11R)-3,7,11,15-tetramethylhexadecyl]oxy}propyl phosphate + A ⇌ 2,3-Bis-O-(geranylgeranyl)glycerol 1-phosphate + AH2  (cytosol)